Arginine and proline metabolism in an organism or community that the file does not name
Subsystem of bin17_IDBA_re-assembly_contigs.fa_assembly.RAST.mdl (vicru93/Community-scale-metabolic-modelling-in-AD), a genome-scale metabolic model of an organism or community that the file does not name. It holds 12 reactions and 13 genes.
The model file names no subsystems; reactions are grouped by the subsystem or pathway that their identifiers have in BiGG, VMH, KEGG or MetaCyc, so a group may be only a fragment of its pathway.

1. ATP:L-glutamate 5-phosphotransferase (rxn00179_c0), EC 2.7.2.11
   ATP + L-Glutamate => ADP + L-Glutamyl 5-phosphate  (cytosol)
   Genes: bin17_IDBA_re-assembly_contigs.fa_assembly.RAST.CDS.2367

2. L-glutamate-5-semialdehyde:NADP+ 5-oxidoreductase (phosphorylating) (rxn02373_c0), EC 1.2.1.41
   NADPH + H+ + L-Glutamyl 5-phosphate => NADP + Phosphate + L-Glutamate5-semialdehyde  (cytosol)
   Genes: bin17_IDBA_re-assembly_contigs.fa_assembly.RAST.CDS.2369_mRNA and bin17_IDBA_re-assembly_contigs.fa_assembly.RAST.CDS.2369

3. L-glutamate 5-semialdehyde dehydratase (spontaneous) (rxn02374_c0)
   L-Glutamate5-semialdehyde => H2O + H+ + 1-Pyrroline-5-carboxylate  (cytosol)

4. L-Proline:NADP+ 5-oxidoreductase (rxn00931_c0), EC 1.5.1.2
   NADP + L-Proline <=> NADPH + 2 H+ + 1-Pyrroline-5-carboxylate  (cytosol)
   Genes: bin17_IDBA_re-assembly_contigs.fa_assembly.RAST.CDS.284_mRNA and bin17_IDBA_re-assembly_contigs.fa_assembly.RAST.CDS.284

5. L-Proline:NAD+ 5-oxidoreductase (rxn00929_c0), EC 1.5.1.2
   NAD + L-Proline <=> NADH + 2 H+ + 1-Pyrroline-5-carboxylate  (cytosol)
   Genes: bin17_IDBA_re-assembly_contigs.fa_assembly.RAST.CDS.284_mRNA and bin17_IDBA_re-assembly_contigs.fa_assembly.RAST.CDS.284

6. L-Ornithine:2-oxo-acid aminotransferase (rxn00467_c0), EC 2.6.1.13
   L-Glutamate + L-Glutamate5-semialdehyde => 2-Oxoglutarate + Ornithine  (cytosol)

7. N2-Acetyl-L-ornithine amidohydrolase (rxn00469_c0), EC 3.5.1.14, 3.5.1.16
   H2O + N-Acetylornithine <=> Acetate + Ornithine  (cytosol)
   Genes: bin17_IDBA_re-assembly_contigs.fa_assembly.RAST.CDS.236 and bin17_IDBA_re-assembly_contigs.fa_assembly.RAST.CDS.2233_mRNA and bin17_IDBA_re-assembly_contigs.fa_assembly.RAST.CDS.236_mRNA and bin17_IDBA_re-assembly_contigs.fa_assembly.RAST.CDS.2233

8. N-acetyl-L-citrulline amidohydrolase (rxn15972_c0), EC 3.5.1.16
   H2O + N-Acetyl-L-citrulline <=> Acetate + Citrulline  (cytosol)
   Genes: bin17_IDBA_re-assembly_contigs.fa_assembly.RAST.CDS.236 and bin17_IDBA_re-assembly_contigs.fa_assembly.RAST.CDS.2233_mRNA and bin17_IDBA_re-assembly_contigs.fa_assembly.RAST.CDS.236_mRNA and bin17_IDBA_re-assembly_contigs.fa_assembly.RAST.CDS.2233

9. Carbamoyl-phosphate:L-ornithine carbamoyltransferase (rxn01019_c0), EC 2.1.3.3
   Ornithine + Carbamoylphosphate => Phosphate + H+ + Citrulline  (cytosol)
   Genes: bin17_IDBA_re-assembly_contigs.fa_assembly.RAST.CDS.1506 and bin17_IDBA_re-assembly_contigs.fa_assembly.RAST.CDS.1506_mRNA

10. L-ornithine carboxy-lyase (putrescine-forming) (rxn00470_c0), EC 4.1.1.17
   Ornithine + H+ => CO2 + Putrescine  (cytosol)

11. Acetyl-CoA:L-glutamate N-acetyltransferase (rxn00192_c0), EC 2.3.1.1
   Acetyl-CoA + L-Glutamate => CoA + H+ + N-Acetyl-L-glutamate  (cytosol)
   Genes: bin17_IDBA_re-assembly_contigs.fa_assembly.RAST.CDS.546 and bin17_IDBA_re-assembly_contigs.fa_assembly.RAST.CDS.546_mRNA

12. rxn05129 (rxn05129_c0)
   Phosphocreatine => Phosphate + Creatinine  (cytosol)